ecModel_batch (SysBioChalmers/EnzymeConstrained_humanModels): Vitamin B12 metabolism
Organism: Homo sapiens
13 reactions and 2 genes.

- 2 aquacob(III)alamin + NADH -> 2 cob(II)alamin + H+ + 2 H2O + NAD+ in the cytosol. HMR_8613, no gene assigned.
- cob(II)alamin + NADH -> pmet_HMR_8615 in the mitochondria. (arm), encoded by MMAB or ENSG00000151611.
- pmet_HMR_8615 [mitochondria] + 0.0073099 prot_Q96EY8 [extracellular] -> cob(I)alamin [mitochondria] + H+ [mitochondria] + NAD+ [mitochondria]. (No1), encoded by MMAB.
- ATP + cob(I)alamin + H+ -> pmet_HMR_8616 in the mitochondria. (arm), encoded by MMAB or ENSG00000151611.
- 9.3339e-07 prot_Q96EY8 [extracellular] + pmet_HMR_8616 [mitochondria] -> cobamide-coenzyme [mitochondria] + triphosphate [mitochondria]. (No1), encoded by MMAB.
- cobamide-coenzyme + triphosphate -> pmet_HMR_8616_REV in the mitochondria. (reversible) (arm), encoded by MMAB or ENSG00000151611.
- 9.3339e-07 prot_Q96EY8 [extracellular] + pmet_HMR_8616_REV [mitochondria] -> ATP [mitochondria] + cob(I)alamin [mitochondria] + H+ [mitochondria]. (reversible) (No1), encoded by MMAB.
- cob(I)alamin + H+ + NAD+ -> pmet_HMR_8615_REV in the mitochondria. (reversible) (arm), encoded by MMAB or ENSG00000151611.
- 9.3339e-07 prot_Q96EY8 [extracellular] + pmet_HMR_8615_REV [mitochondria] -> cob(II)alamin [mitochondria] + NADH [mitochondria]. (reversible) (No1), encoded by MMAB.
- 1.6633 prot_Q8IVH4 [extracellular] + pmet_HMR_8615_REV [mitochondria] -> cob(II)alamin [mitochondria] + NADH [mitochondria]. (reversible) (No2), encoded by ENSG00000151611.
- 2.1204e-06 prot_Q8IVH4 [extracellular] + pmet_HMR_8616_REV [mitochondria] -> ATP [mitochondria] + cob(I)alamin [mitochondria] + H+ [mitochondria]. (reversible) (No2), encoded by ENSG00000151611.
- 2.1368e-06 prot_Q8IVH4 [extracellular] + pmet_HMR_8616 [mitochondria] -> cobamide-coenzyme [mitochondria] + triphosphate [mitochondria]. (No2), encoded by ENSG00000151611.
- pmet_HMR_8615 [mitochondria] + 0.23742 prot_Q8IVH4 [extracellular] -> cob(I)alamin [mitochondria] + H+ [mitochondria] + NAD+ [mitochondria]. (No2), encoded by ENSG00000151611.

Genes: MMAB, ENSG00000151611